MODEL1603150001 (MetabolicXploration/MetXNetHub.jl): Methionine and cysteine metabolism
Organism: an organism or community that the file does not name
5 reactions and 8 genes.

reaction | equation | compartment | EC | gene rule | PMID
AHC: adenosylhomocysteinase | S-adenosyl-L-homocysteine + H2O ⇌ L-homocysteine + adenosine | cytoplasm | - | g343 or g344 | -
METS: methionine synthase | 5-methyltetrahydrofolate(2-) + L-homocysteine → H+ + L-methionine + (6S)-5,6,7,8-tetrahydrofolate(2-) | cytoplasm | 2.1.1.13 | g7468 | -
METAT: methionine adenosyltransferase | ATP(4-) + L-methionine + H2O → diphosphate(3-) + phosphate + S-adenosyl-L-methionine | cytoplasm | 2.5.1.6 | g6903 or (g6904 and g6905) | -
CYSTS: cystathionine beta-synthase | L-homocysteine + L-serine → L-cystathionine + H2O | cytoplasm | 4.2.1.22 | g1550 | -
CYSTGL: cystathionine g-lyase | L-cystathionine + H2O → L-cysteine + ammonium + 2-oxobutanoate | cytoplasm | 4.4.1.1 | g2501 | -

Genes: g6903, g6904, g6905, g7468, g2501, g343, g344, g1550